Cardiolipin Biosynthesis CL(16:0/18:0/16:0/18:2(9Z,12Z)) (SMP0068554, PW069567)

Organism: Mus musculus
Category: Metabolic

Reactions and transport:
1. NADH + Dihydroxyacetone phosphate + Hydrogen Ion => NAD + Glycerol 3-phosphate; enzyme: Glycerol-3-phosphate dehydrogenase [NAD(+)], cytoplasmic (Gpd1)
2. Palmityl-CoA + Glycerol 3-phosphate => Coenzyme A + LPA(16:0/0:0); enzyme: Glycerol-3-phosphate acyltransferase 1, mitochondrial (Gpam)
3. Stearoyl-CoA + LPA(16:0/0:0) => Coenzyme A + PA(16:0/18:0); enzyme: 1-acyl-sn-glycerol-3-phosphate acyltransferase epsilon (Agpat5)
4. Transport: PA(16:0/18:0) [Mitochondrial Outer Membrane] => PA(16:0/18:0) [Mitochondrial Inner Membrane]
5. Cytidine triphosphate + PA(16:0/18:0) => CDP-DG(16:0/18:0) + Pyrophosphate; enzyme: Phosphatidate cytidylyltransferase 2 (Cds2); EC 2.7.7.41
6. CDP-DG(16:0/18:0) + Glycerol 3-phosphate => Cytidine monophosphate + PGP(16:0/18:0); enzyme: CDP-diacylglycerol--glycerol-3-phosphate 3-phosphatidyltransferase, mitochondrial (Pgs1); EC 2.7.8.5
7. Water + PGP(16:0/18:0) => PG(16:0/18:0) + Phosphate; enzyme: Phosphatidylglycerophosphatase and protein-tyrosine phosphatase 1 (Ptpmt1)
8. CDP-DG(16:0/18:2(9Z,12Z)) + PG(16:0/18:0) => Cytidine monophosphate + CL(16:0/18:0/16:0/18:2(9Z,12Z)); enzyme: Cardiolipin synthase (CMP-forming) (Crls1)

Linked pathways:
Glycolysis via Dihydroxyacetone phosphate

Proteins:
Glycerol-3-phosphate acyltransferase 1, mitochondrial (Gpam, Q61586); Phosphatidylglycerophosphatase and protein-tyrosine phosphatase 1 (Ptpmt1, Q66GT5); CDP-diacylglycerol--glycerol-3-phosphate 3-phosphatidyltransferase, mitochondrial (Pgs1, Q8BHF7); Phosphatidate cytidylyltransferase 2 (Cds2, Q99L43); 1-acyl-sn-glycerol-3-phosphate acyltransferase epsilon (Agpat5, Q9D1E8); Cardiolipin synthase (CMP-forming) (Crls1, Q80ZM8); Glycerol-3-phosphate dehydrogenase [NAD(+)], cytoplasmic (Gpd1, P13707)

Metabolites:
CDP-DG(16:0/18:0); CDP-DG(16:0/18:2(9Z,12Z)); CL(16:0/18:0/16:0/18:2(9Z,12Z)); Coenzyme A; Cytidine monophosphate; Cytidine triphosphate; Dihydroxyacetone phosphate; Glycerol 3-phosphate; Hydrogen Ion; LPA(16:0/0:0); NAD; NADH; PA(16:0/18:0); PG(16:0/18:0); PGP(16:0/18:0); Palmityl-CoA; Phosphate; Pyrophosphate; Stearoyl-CoA; Water

Description:
Cardiolipin (CL) is an important component of the inner mitochondrial membrane where it constitutes about 20% of the total lipid composition. It is essential for the optimal function of numerous enzymes that are involved in mitochondrial energy metabolism (Wikipedia). Cardiolipin biosynthesis occurs mainly in the mitochondria, but there also exists an alternative synthesis route for CDP-diacylglycerol that takes place in the endoplasmic reticulum. This second route may supplement this pathway. All membrane-localized enzymes are coloured dark green in the image. First, dihydroxyacetone phosphate (or glycerone phosphate) from glycolysis is used by the cytosolic enzyme glycerol-3-phosphate dehydrogenase [NAD(+)] to synthesize sn-glycerol 3-phosphate. Second, the mitochondrial outer membrane enzyme glycerol-3-phosphate acyltransferase esterifies an acyl-group to the sn-1 position of sn-glycerol 3-phosphate to form 1-acyl-sn-glycerol 3-phosphate (lysophosphatidic acid or LPA). Third, the enzyme 1-acyl-sn-glycerol-3-phosphate acyltransferase converts LPA into phosphatidic acid (PA or 1,2-diacyl-sn-glycerol 3-phosphate) by esterifying an acyl-group to the sn-2 position of the glycerol backbone. PA is then transferred to the inner mitochondrial membrane to continue cardiolipin synthesis. Fourth, magnesium-dependent phosphatidate cytidylyltransferase catalyzes the conversion of PA into CDP-diacylglycerol. Fifth, CDP-diacylglycerol--glycerol-3-phosphate 3-phosphatidyltransferase synthesizes phosphatidylglycerophosphate (PGP). Sixth, phosphatidylglycerophosphatase and protein-tyrosine phosphatase dephosphorylates PGP to form phosphatidylglycerol (PG). Last, cardiolipin synthase catalyzes the synthesis of cardiolipin by transferring a phosphatidyl group from a second CDP-diacylglycerol to PG. It requires a divalent metal cation cofactor.